Rectum.out.p_ctg.gfa.seq.fa.len.circular.fa.122 (ParkinsonLab/ChickenGIT_modeling): FUCDEGRA-NP
Organism: an organism or community that the file does not name
4 reactions and 2 genes.

1. 1,2-Ethanediol:NAD+ oxidoreductase (rxn01305_c0), EC 1.1.1.77
   NAD + 1,2-Ethanediol <-> H+ + NADH + Glycolaldehyde  (cytosol)
   Genes: Rectum_out_p_ctg_gfa_seq_fa_len_circular_1017772_1016630 or Rectum_out_p_ctg_gfa_seq_fa_len_circular_203607_206210

2. Propane-1,2-diol:NAD+ oxidoreductase (rxn01615_c0), EC 1.1.1.77
   NAD + 1,2-Propanediol <-> H+ + NADH + L-Lactaldehyde  (cytosol)
   Genes: Rectum_out_p_ctg_gfa_seq_fa_len_circular_1017772_1016630 or Rectum_out_p_ctg_gfa_seq_fa_len_circular_203607_206210

3. (S)-Propane-1,2-diol:NAD+ oxidoreductase (rxn15317_c0), EC 1.1.1.77
   NAD + (2S)-propane-1,2-diol <-> H+ + NADH + L-Lactaldehyde  (cytosol)
   Genes: Rectum_out_p_ctg_gfa_seq_fa_len_circular_1017772_1016630 or Rectum_out_p_ctg_gfa_seq_fa_len_circular_203607_206210

4. (R)-Propane-1,2-diol:NAD+ oxidoreductase (rxn02209_c0), EC 1.1.1.77
   NAD + (R)-1,2-Propanediol <-> H+ + NADH + D-Lactaldehyde  (cytosol)
   Genes: Rectum_out_p_ctg_gfa_seq_fa_len_circular_1017772_1016630 or Rectum_out_p_ctg_gfa_seq_fa_len_circular_203607_206210